KBase model GCF_000015665.1: Fructose and mannose metabolism
Organism: Prochlorococcus marinus str. MIT 9515
5 reactions and 7 genes.
The model file names no subsystems; reactions are grouped by the subsystem or pathway that their identifiers have in BiGG, VMH, KEGG or MetaCyc, so a group may be only a fragment of its pathway.

reaction | equation | compartment | EC | gene rule | PMID
rxn00641_c0: GTP:alpha-D-mannose-1-phosphate guanylyltransferase | GTP + D-Mannose1-phosphate <-> PPi + GDP-mannose | cytosol | 2.7.7.13 | P9515_RS00880 | -
rxn00642_c0: GDP-mannose 4,6-hydro-lyase (GDP-4-dehydro-6-deoxy-D-mannose-forming) | GDP-mannose -> H2O + GDP-4-dehydro-D-rhamnose | cytosol | 4.2.1.47 | gmd and P9515_RS06255 | -
rxn03962_c0: GDP-L-fucose:NADP+ 4-oxidoreductase (3,5-epimerizing) | NADP + GDP-L-fucose <-> NADPH + H+ + GDP-4-dehydro-D-rhamnose | cytosol | 1.1.1.271 | P9515_RS06745 and P9515_RS06595 | -
rxn00640_c0: GDP:D-mannose-1-phosphate guanylyltransferase | GDP + D-Mannose1-phosphate <-> Phosphate + GDP-mannose | cytosol | 2.7.7.22 | P9515_RS06600 | -
rxn01870_c0: D-Fructose 1-phosphate D-glyceraldehyde-3-phosphate-lyase | D-fructose-1-phosphate <-> Glycerone-phosphate + D-Glyceraldehyde | cytosol | 4.1.2.13 | fba | -